C_acetobutylicum (DriesClose/Validation-PaRMMoSaHN): L-lyxose degradation
Organism: an organism or community that the file does not name
3 reactions and 2 genes.

1. ATP:L-xylulose 5-phosphotransferase, EC 2.7.1.53
   ATP + L-Lyxulose => H+ + ADP + L-Xylulose 5-phosphate  (cytosol)
   Genes: BCPNCO_13290

2. L-ribulose-5-phosphate 4-epimerase, EC 5.1.3.4
   L-ribulose-5-phosphate <=> D-Xylulose5-phosphate  (cytosol)
   Genes: BCPNCO_07020

3. ATP:3-dehydro-L-gulonate 6-phosphotransferase, EC 2.7.1.53
   ATP + 3-Dehydro-L-gulonate => H+ + ADP + 3-keto-L-gulonate-6-phosphate  (cytosol)
   Genes: BCPNCO_13290